Aminobenzoate degradation in Veillonella dispar
Subsystem of 39778.224 (emmamglass/PATHGENN), a genome-scale metabolic model of Veillonella dispar. It holds 4 reactions and 4 genes.
The model file names no subsystems; reactions are grouped by the subsystem or pathway that their identifiers have in BiGG, VMH, KEGG or MetaCyc, so a group may be only a fragment of its pathway.
Gene identifiers with a prefix, such as bhm:D558_0941, appear to be sequence matches in KEGG and can belong to other species.

reaction | equation | compartment | EC | gene rule | PMID
rxn07479_c: (S)-2-Hydroxy-2-Phenylacetate:Acceptor 2-Oxidoreductase | (S)-Mandelate + FMN ⇌ Benzoylformate + FMNH2 | cytosol | 1.1.99.31 | bhm:D558_0941 | -
rxn03869_c: Acylamide aminohydrolase | Benzamide + H2O → NH3 + Benzoate | cytosol | 3.5.1.4 | lagg:B0E33_10030 | -
rxn03969_c: vanillin:NAD oxidoreductase | Vanillin + H2O + NAD ⇌ Vanillate + NADH + 2 H+ | cytosol | 1.2.1.67 | phr:C6569_00880 | -
rxn01034_c: Benzoyl phosphate phosphohydrolase | Benzoyl phosphate + H2O → Phosphate + H+ + Benzoate | cytosol | 3.6.1.7 | pecq:AD017_30410 | -